Primary bile acid biosynthesis in Lentilactobacillus parafarraginis DSM 18390 = JCM 14109
Subsystem of Lactobacillus parafarraginis DSM 18390 = JCM 14109 (Tjmoutinho/Lactobacillus), a genome-scale metabolic model of Lentilactobacillus parafarraginis DSM 18390 = JCM 14109. It holds 8 reactions and 5 genes.
The model file names no subsystems; reactions are grouped by the subsystem or pathway that their identifiers have in BiGG, VMH, KEGG or MetaCyc, so a group may be only a fragment of its pathway.

reaction | equation | compartment | EC | gene rule | PMID
chenodeoxycholoyltaurine amidohydrolase | H2O + Taurochenodeoxycholate <-> Taurine + Chenodiol | cytosol | 3.5.1.24, 3.5.1.74 | 1423786_._4_._peg_._883 | -
Taurocholate amidohydrolase | H2O + Taurocholate <-> Taurine + Cholate | cytosol | 3.5.1.24 | 1423786_._4_._peg_._883 | -
Glycocholate amidohydrolase | H2O + Glycocholate <-> Glycine + Cholate | cytosol | 3.5.1.24 | 1423786_._4_._peg_._883 | -
Glycochenodeoxycholate amidohydrolase | H2O + Glycochenodeoxycholate <-> Glycine + Chenodiol | cytosol | 3.5.1.24 | 1423786_._4_._peg_._883 | -
3alpha,7alpha,12alpha-trihydroxy-5beta-cholanoyl-CoA:propanoyl-CoA C-acyltransferase | Propionyl-CoA + Choloyl-CoA <-> CoA + 3alpha,7alpha,12alpha-Trihydroxy-5beta-24-oxocholestanoyl-CoA | cytosol | 2.3.1.176 | 1423786_._4_._peg_._2539 or 1423786_._4_._peg_._255 or 1423786_._4_._peg_._268 | -
3alpha,7alpha,12alpha,24-tetrahydroxy-5beta-cholestanoyl-CoA:NAD+ oxidoreductase | NAD + 3alpha,7alpha,12alpha,24-Tetrahydroxy-5beta-cholestanoyl-CoA <-> NADH + H+ + 3alpha,7alpha,12alpha-Trihydroxy-5beta-24-oxocholestanoyl-CoA | cytosol | 1.1.1.35 | 1423786_._4_._peg_._970 | -
3alpha,7alpha,24-trihydroxy-5beta-cholestanoyl-CoA:NAD+ oxidoreductase | NAD + 3alpha,7alpha,24-Trihydroxy-5beta-cholestanoyl-CoA <-> NADH + H+ + 3alpha,7alpha-Dihydroxy-5beta-24-oxocholestanoyl-CoA | cytosol | 1.1.1.35 | 1423786_._4_._peg_._970 | -
Propanoyl-CoA:acetyl-CoA C-acyltransferase | Propionyl-CoA + Chenodeoxycholoyl-CoA <-> CoA + 3alpha,7alpha-Dihydroxy-5beta-24-oxocholestanoyl-CoA | cytosol | 2.3.1.176 | 1423786_._4_._peg_._2539 or 1423786_._4_._peg_._255 or 1423786_._4_._peg_._268 | -

Genes: 1423786_._4_._peg_._883, 1423786_._4_._peg_._2539, 1423786_._4_._peg_._255, 1423786_._4_._peg_._268, 1423786_._4_._peg_._970